Glycerolipid metabolism in Clostridioides difficile BI1
Subsystem of 699034.5 (emmamglass/PATHGENN), a genome-scale metabolic model of Clostridioides difficile BI1. It holds 7 reactions and 14 genes.
The model file names no subsystems; reactions are grouped by the subsystem or pathway that their identifiers have in BiGG, VMH, KEGG or MetaCyc, so a group may be only a fragment of its pathway.
Gene identifiers with a prefix, such as cdc:CD196_2070, appear to be sequence matches in KEGG and can belong to other species.

- D-Glyceraldehyde + H2O + NAD → NADH + 2 H+ + Glycerate in the cytosol. D-Glyceraldehyde:Nad+ Oxidoreductase (EC 1.2.1.3), encoded by cdc:CD196_2070.
- Glyceride + H2O ⇌ Carboxylic acid + H+ + Glycerol in the cytosol. Monoacylglycerol Acylhydrolase (EC 3.1.1.23, 3.1.1.79), encoded by pob:LPB03_09055 or cck:Ccar_06355.
- ATP + Glycerol ⇌ ADP + H+ + Glycerol-3-phosphate in the cytosol. ATP:glycerol 3-phosphotransferase (EC 2.7.1.30), encoded by cdc:CD196_1250 or cdc:CD196_0688.
- Triglyceride + CoA ⇌ Acyl-CoA + 1,2-Diacyl-sn-glycerol in the cytosol. Acyl-Coa:1,2-Diacyl-Sn-Glycerol O-Acyltransferase (EC 2.3.1.20), encoded by sals:SLNWT_5536.
- 1,2-Diacyl-sn-glycerol + UDP-glucose ⇌ Glcbeta1->3acyl2Gro + UDP in the cytosol. UDPglucose:1,2-diacylglycerol 3-D-glucosyltransferase (EC 2.4.1.157, 2.4.1.336), encoded by tnr:Thena_0183 or mpz:Marpi_0366 or tur:AT726_09390 or cdc:CD196_1208 or cdc:CD196_0019.
- UDP-glucose + Glcbeta1->3acyl2Gro ⇌ Diglucosyl-diacylglycerol + UDP in the cytosol. Diglucosyl diacylglycerol synthase (EC 2.4.1.-, 2.4.1.315), encoded by tur:AT726_09390 or cdc:CD196_1208 or cdc:CD196_0019.
- ATP + 1,2-Diacyl-sn-glycerol ⇌ ADP + H+ + 1,2-diacyl-sn-glycerol 3-phosphate in the cytosol. ATP:1,2-diacylglycerol 3-phosphotransferase (EC 2.7.1.107), encoded by apr:Apre_0330 or pdc:CDIF630_02283 or cdf:CD630_24390.